# Biosynthesis of various plant secondary metabolites - Actinoplanes sp. OR16
KEGG pathway acte00999
Organism: Actinoplanes sp. OR16 (Prokaryotes > Bacteria > Actinomycetota > Actinoplanes)
Derived from the reference map by orthology, which does not show that the pathway is active here.
Only part of this genome's gene assignments is listed here.
Class: Metabolism > Biosynthesis of other secondary metabolites

Reactions
* L-Methionine => S-Adenosyl-L-methionine. Orthophosphate + Diphosphate + S-Adenosyl-L-methionine <=> ATP + L-Methionine + H2O (R00177, EC 2.5.1.6). Catalysed by S-adenosylmethionine synthetase: metK (ACTI_02250).
* cis-beta-D-Glucosyl-2-hydroxycinnamate => cis-2-Hydroxycinnamate. cis-beta-D-Glucosyl-2-hydroxycinnamate + H2O <=> cis-2-Hydroxycinnamate + D-Glucose (R04998, EC 3.2.1.21). Catalysed by beta-glucosidase: ACTI_30650, ACTI_32630, ACTI_40290; beta-glucosidase: bglB (ACTI_04600), ACTI_68660.
